halo_metacycmodel_50 (Halo-GEM): formaldehyde assimilation I (serine pathway)
Organism: an organism that the file does not name
6 reactions and 8 genes.

1. hydroxypyruvate reductase;hydroxypyruvate oxidoreductase;hydroxypyruvate reductase Me, EC 1.1.1.81
   (R)-glycerate + NAD(P)+ <-> NADH-P-OR-NOP + hydroxypyruvate + H+  (system)
   Genes: g3899

2. serine hydroxymethyltransferase;5,10-methylenetetrahydrofolate:glycine hydroxymethyltransferase, EC 2.1.2.1
   L-serine + H4PteGlun <-> glycine + (-)CH2H4folate + H2O  (system)
   Genes: g0652 or g2359

3. glycerate 2-kinase, EC 2.7.1.165
   ATP + (R)-glycerate -> 2-phospho-D-glycerate + ADP + H+  (system)
   Genes: g1238 or g3358

4. enolase;phosphoglycerate enolase;phosphopyruvate hydratase, EC 4.2.1.11
   2-phospho-D-glycerate <-> phosphoenolpyruvate + H2O  (system)
   Genes: g2690

5. phosphoenolpyruvate carboxylase, EC 4.1.1.31
   hydrogencarbonate + phosphoenolpyruvate -> oxaloacetate + phosphate  (system)
   Genes: g0270

6. malate dehydrogenase;malate dehydrogenase (NAD-linked);malate dehydrogenase (NAD), EC 1.1.1.37
   (S)-malate + NAD+ <-> NADH + oxaloacetate + H+  (system)
   Genes: g0610

Genes: g3899, g0652, g2359, g1238, g3358, g2690, g0270, g0610